Glycine and Serine Metabolism in Blochmannia endosymbiont of Polyrhachis Hedomyrma turneri 675
Subsystem of EMBL GEMs Blochmannia endosymbiont of Polyrhachis Hedomyrma turneri 675, a genome-scale metabolic model of Blochmannia endosymbiont of Polyrhachis Hedomyrma turneri 675. It holds 6 reactions and 3 genes.
The model file names no subsystems; reactions are grouped by the subsystem or pathway that their identifiers have in BiGG, VMH, KEGG or MetaCyc, so a group may be only a fragment of its pathway.

- 3-Phospho-D-glycerate + Nicotinamide adenine dinucleotide -> 3-Phosphohydroxypyruvate + H+ + Nicotinamide adenine dinucleotide - reduced in the cytosol. Phosphoglycerate dehydrogenase (EC 1.1.1.95), no gene assigned.
- 3-Phosphohydroxypyruvate + L-Glutamate -> 2-Oxoglutarate + O-Phospho-L-serine in the cytosol. Phosphoserine transaminase (EC 2.6.1.52), encoded by WP_046288854.1.
- H2O + O-Phospho-L-serine -> Phosphate + L-Serine in the cytosol. Phosphoserine phosphatase (L-serine) (EC 3.1.3.3), no gene assigned.
- L-Serine + 5,6,7,8-Tetrahydrofolate <-> Glycine + H2O + 5,10-Methylenetetrahydrofolate in the cytosol. Glycine hydroxymethyltransferase, reversible (EC 2.1.2.1), encoded by WP_046288985.1.
- Acetyl-CoA + Glycine <-> L-2-Amino-3-oxobutanoate + Coenzyme A in the cytosol. Glycine C-acetyltransferase (EC 2.3.1.37), no gene assigned.
- L-Serine -> Ammonium + Pyruvate in the cytosol. L-serine deaminase (EC 4.3.1.19), encoded by WP_046289146.1.